Carbon fixation in photosynthetic organisms in Escherichia coli 042
Subsystem of Escherichia_31 (cgj-tang/MAMBO_MCMC_run), a genome-scale metabolic model of Escherichia coli 042. It holds 4 reactions and 6 genes.
The model file names no subsystems; reactions are grouped by the subsystem or pathway that their identifiers have in BiGG, VMH, KEGG or MetaCyc, so a group may be only a fragment of its pathway.

reaction | equation | compartment | EC | gene rule | PMID
ATP:D-ribulose-5-phosphate 1-phosphotransferase | ATP + D-Ribulose5-phosphate ⇌ ADP + H+ + D-Ribulose 1,5-bisphosphate | cytosol_0 | 2.7.1.19 | fig|216592.3.peg.5084 | -
Sedoheptulose 1,7-bisphosphate D-glyceraldehyde-3-phosphate-lyase | Sedoheptulose 1,7-bisphosphate ⇌ Glycerone-phosphate + D-Erythrose4-phosphate | cytosol_0 | 4.1.2.-, 4.1.2.13 | (fig|216592.3.peg.3267) or (fig|216592.3.peg.2431) | -
D Fructose 6 phosphate D glyceraldehyde 3 phosphate glycolaldehyde transferase | D-fructose-6-phosphate + Glyceraldehyde3-phosphate ⇌ D-Xylulose5-phosphate + D-Erythrose4-phosphate | cytosol_0 | 2.2.1.1 | (fig|216592.3.peg.3276) or (fig|216592.3.peg.2787) | -
Sedoheptulose 1,7-bisphosphate 1-phosphohydrolase | H2O + Sedoheptulose 1,7-bisphosphate → Phosphate + Sedoheptulose7-phosphate | cytosol_0 | 3.1.3.11, 3.1.3.37 | fig|216592.3.peg.2364 | -